Path2Models BMID000000141377: Tetracycline biosynthesis
Organism: Streptococcus suis (strain 98HAH33)
1 reaction and 4 genes.
The model assigns no subsystems; reactions are grouped by the KEGG pathway of their KEGG reaction, so a group may be only a fragment of its pathway. Arrows are two-way because the pipeline did not curate directions.

reaction | equation | compartment | EC | gene rule | PMID
Acetyl-CoA:carbon-dioxide ligase (ADP-forming) | H(+) + malonyl-CoA(5-) + ADP + phosphate ⇌ acetyl-CoA(4-) + ATP + bicarbonate | intracellular | 6.4.1.2 | SSU98_1801 or SSU98_1802 or SSU98_1803 or SSU98_1805 | -